Organism: Mus musculus
Category: Metabolic
Propagated by homology from PW037139

Description
A triglyceride (TG, triacylglycerol, TAG, or triacylglyceride) is an ester derived from glycerol and three fatty acids. Triglycerides are the main constituents of body fat in humans and other animals, as well as vegetable fat. They are also present in the blood to enable the bidirectional transference of adipose fat and blood glucose from the liver, and are a major component of human skin oils. (Wikipedia) De novo biosynthesis of triglycerides is also known as the phosphatidic acid pathway, and it is mainly associated with the liver and adipose tissue. All membrane-localized enzymes are coloured dark green in the image. First, dihydroxyacetone phosphate (or glycerone phosphate) from glycolysis is used by the cytosolic enzyme glycerol-3-phosphate dehydrogenase [NAD(+)] to synthesize sn-glycerol 3-phosphate. Second, the mitochondrial outer membrane enzyme glycerol-3-phosphate acyltransferase esterifies an acyl-group to the sn-1 position of sn-glycerol 3-phosphate to form 1-acyl-sn-glycerol 3-phosphate (lysophosphatidic acid or LPA). The next three steps are localized to the endoplasmic reticulum membrane. The enzyme 1-acyl-sn-glycerol-3-phosphate acyltransferase converts LPA into phosphatidic acid (1,2-diacyl-sn-glycerol 3-phosphate) by esterifying an acyl-group to the sn-2 position of the glycerol backbone. Next, magnesium-dependent phosphatidate phosphatase catalyzes the conversion of phosphatidic acid into diacylglycerol. Last, the enzyme diacylglycerol O-acyltransferase synthesizes triacylglycerol from diacylglycerol and a fatty acyl-CoA.

Proteins
Glycerol-3-phosphate dehydrogenase [NAD(+)], cytoplasmic (Gpd1, P13707); Glycerol-3-phosphate dehydrogenase [NAD(+)], cytoplasmic (Gpd1, Q5DTS5); Glycerol-3-phosphate acyltransferase; 1-acyl-sn-glycerol-3-phosphate acyltransferase

Genes in the diagram
Gpam, Agpat1, Lpin1, Dgat1

Metabolites
cis-Vaccenoyl-CoA; Coenzyme A; DG(22:0/20:3(8Z,11Z,14Z)/0:0); Dihomo-γ-Linolenoyl-CoA; Dihydroxyacetone phosphate; Docosanoyl-CoA; Glycerol 3-phosphate; Hydrogen Ion; LysoPA(22:0/0:0); NAD; NADH; PA(22:0/20:3(8Z,11Z,14Z)); Phosphate; TG(22:0/20:3(8Z,11Z,14Z)/18:1(11Z)); Water

Reactions among these elements
1. Dihydroxyacetone phosphate + NADH => Glycerol 3-phosphate + NAD; catalysed by Glycerol-3-phosphate dehydrogenase [NAD(+)], cytoplasmic (Gpd1)
2. Docosanoyl-CoA + Glycerol 3-phosphate => Coenzyme A + LysoPA(22:0/0:0); catalysed by Glycerol-3-phosphate acyltransferase (Gpam)
3. LysoPA(22:0/0:0) + Dihomo-γ-Linolenoyl-CoA => Coenzyme A + PA(22:0/20:3(8Z,11Z,14Z)); catalysed by 1-Acyl-sn-glycerol-3-phosphate acyltransferase
4. PA(22:0/20:3(8Z,11Z,14Z)) + Water => DG(22:0/20:3(8Z,11Z,14Z)/0:0) + Phosphate; catalysed by Phosphatidate phosphatase
5. DG(22:0/20:3(8Z,11Z,14Z)/0:0) + cis-Vaccenoyl-CoA => TG(22:0/20:3(8Z,11Z,14Z)/18:1(11Z)) + Coenzyme A; catalysed by Diacylglycerol O-acyltransferase

Pathway: De Novo Triacylglycerol Biosynthesis TG(22:0/20:3(8Z,11Z,14Z)/18:1(11Z)) (PW143805)